workspaceTestingODEs26thAug (franciscozorrilla/Chalmers-iGEM2018): Purine metabolism
Organism: an organism or community that the file does not name
7 reactions.
The model file names no subsystems; reactions are grouped by the subsystem or pathway that their identifiers have in BiGG, VMH, KEGG or MetaCyc, so a group may be only a fragment of its pathway.

reaction | equation | compartment | EC | gene rule | PMID
r166: 5-Phospho-D-ribosylamine:glycine ligase (ADP-forming) | ATP + Glycine + 5-Phospho-beta-D-ribosylamine <-> ADP + Phosphate + 5'-Phosphoribosylglycinamide | system | - | - | -
r166b: 10-Formyltetrahydrofolate:5'-phosphoribosylglycinamide formyltransferase | 5'-Phosphoribosylglycinamide + 10-Formyltetrahydrofolate <-> 5'-Phosphoribosyl-N-formylglycinamide + Tetrahydrofolate | system | - | - | -
r166c: 5'-Phosphoribosylformylglycinamide:L-glutamine amido-ligase (ADP-forming) | ATP + L-Glutamine + H2O + 5'-Phosphoribosyl-N-formylglycinamide <-> ADP + 2-(Formamido)-N1-(5-phospho-D-ribosyl)acetamidine + L-Glutamate + Phosphate | system | - | - | -
r167: phosphoribosylglycinamide formyltransferase | N1-(5-Phospho-D-ribosyl)glycinamide + H2O + 5,10-Methenyltetrahydrofolate <-> N2-Formyl-N1-(5-phospho-D-ribosyl)glycinamide + Tetrahydrofolate | system | - | - | -
r353: IMP 1,2-hydrolase (decyclizing) | H2O + IMP <-> 5-Formamido-1-(5-phospho-D-ribosyl)imidazole-4-carboxamide | system | - | - | -
r446: ATP:AMP phosphotransferase | AMP + ATP <-> 2 ADP | system | - | - | -
r447: GTP diphosphohydrolase (diphosphate-forming) | GTP + H2O <-> GMP + Diphosphate | system | - | - | -